Hyaluronan metabolism in Homo sapiens
Subsystem of testcomputeFluxSplitsData (opencobra/cobratoolbox), a genome-scale metabolic model of Homo sapiens. It holds 3 reactions and 4 genes.

reaction | equation | compartment | EC | gene rule | PMID
GLCAASE8ly: Beta-Glucuronidase, Lysosomal | H2O + Hyaluronan => D-Glucuronate + Hyaluronan Degradation Product 1 | lysosome | 3.2.1.31 | GUSB or HYAL3 | 3468507, 3924735, 3987656
NACHEX27ly: Beta-N-Acetylhexosaminidase, Lysosomal | H2O + Hyaluronan Degradation Product 1 => N-Acetyl-D-Glucosamine + Hyaluronan Biosynthesis, Precursor 1 | lysosome | 3.2.1.52 | (HEXA and HEXB) or HEXA or HEXB | 10336991, 11707436, 12562784
GLCAASE9ly: Beta-Glucuronidase, Lysosomal | 2 H2O + Hyaluronan Biosynthesis, Precursor 1 => N-Acetyl-D-Glucosamine + D-Glucuronate | lysosome | 3.2.1.31 | GUSB | 3468507, 3924735, 3987656